Transport, periplasmatic in Klebsiella pneumoniae subsp pneumoniae KPNIH1 (part 2 of 3)
Subsystem of AGORA2 Klebsiella pneumoniae subsp pneumoniae KPNIH1, a genome-scale metabolic model of Klebsiella pneumoniae subsp pneumoniae KPNIH1, version 2.01. It holds 492 reactions.
Reactions are grouped by the subsystem they have in other AGORA2 strains.

- formaldehyde [extracellular] ⇌ formaldehyde [periplasm]. formaldehyde diffusion extracellular to periplasm, no gene assigned.
- formaldehyde [periplasm] ⇌ formaldehyde [cytoplasm]. Free Diffusion, periplasmatic, no gene assigned.
- 5-Fluorocytosine [extracellular] ⇌ 5-Fluorocytosine [periplasm]. 5-Fluorocytosine diffusion extracellular to periplasm, no gene assigned.
- 5-Fluorocytosine [periplasm] ⇌ 5-Fluorocytosine [cytoplasm]. 5-fluorocytosine transport via Faciliated Diffusion, periplasmatic, no gene assigned.
- Fe2+ [extracellular] ⇌ Fe2+ [periplasm]. Fe2+ diffusion extracellular to periplasm, no gene assigned.
- ATP [cytoplasm] + Fe2+ [periplasm] + H2O [cytoplasm] → ADP [cytoplasm] + Fe2+ [cytoplasm] + H+ [cytoplasm] + phosphate [cytoplasm]. iron (II) transport via ABC system, periplasmatic, no gene assigned.
- Fe3+ [extracellular] ⇌ Fe3+ [periplasm]. Fe3+ diffusion extracellular to periplasm, no gene assigned.
- ATP [cytoplasm] + Fe3+ [periplasm] + H2O [cytoplasm] → ADP [cytoplasm] + Fe3+ [cytoplasm] + H+ [cytoplasm] + phosphate [cytoplasm]. iron (III) transport via ABC system, periplasmatic (EC 3.6.3.30), no gene assigned.
- Fe3+ [periplasm] → Fe3+ [cytoplasm]. iron III transport, periplasmatic, no gene assigned.
- Ferrichrome [extracellular] ⇌ Ferrichrome [periplasm]. Ferrichrome diffusion extracellular to periplasm, no gene assigned.
- ATP [cytoplasm] + Ferrichrome [periplasm] + H2O [cytoplasm] → ADP [cytoplasm] + Ferrichrome [cytoplasm] + H+ [cytoplasm] + phosphate [cytoplasm]. Ferrichrome transport via ABC module, periplasmatic (EC 3.6.3.34), no gene assigned.
- Formate [extracellular] ⇌ Formate [periplasm]. Formate diffusion extracellular to periplasm, no gene assigned.
- Formate [periplasm] + H+ [periplasm] ⇌ Formate [cytoplasm] + H+ [cytoplasm]. formate transport in via proton symport, periplasmatic, no gene assigned.
- D-Fructose [extracellular] ⇌ D-Fructose [periplasm]. D-Fructose diffusion extracellular to periplasm, no gene assigned.
- D-Fructose [periplasm] + Phosphoenolpyruvate [cytoplasm] → D-Fructose 1-phosphate [cytoplasm] + Pyruvate [cytoplasm]. D-fructose transport via PEP:Pyr PTS, periplasmatic, no gene assigned.
- D-Fructose [periplasm] ⇌ D-Fructose [cytoplasm]. Transport of D-Fructose via Uniport, periplasmatic, no gene assigned.
- L-Fucose 1-phosphate [extracellular] ⇌ L-Fucose 1-phosphate [periplasm]. L-Fucose 1-phosphate diffusion extracellular to periplasm, no gene assigned.
- L-Fucose 1-phosphate [periplasm] + 2 phosphate [cytoplasm] ⇌ L-Fucose 1-phosphate [cytoplasm] + 2 phosphate [periplasm]. Fucose 1-phosphate transport via phosphate antiport, periplasmatic, no gene assigned.
- L-fucose [extracellular] ⇌ L-fucose [periplasm]. L-fucose diffusion extracellular to periplasm, no gene assigned.
- 2 L-fucose [periplasm] + H+ [periplasm] ⇌ 2 L-fucose [cytoplasm] + H+ [cytoplasm]. L-fucose transport via proton symport (2 per proton), periplasmatic, no gene assigned.
- Fumarate [extracellular] ⇌ Fumarate [periplasm]. Fumarate diffusion extracellular to periplasm, no gene assigned.
- Fumarate [periplasm] + 2 H+ [periplasm] → Fumarate [cytoplasm] + 2 H+ [cytoplasm]. Fumarate transport via proton symport (2 H), periplasmatic, no gene assigned.
- Fumarate [cytoplasm] ⇌ Fumarate [periplasm]. Fumarate transport via diffusion, periplasmatic, no gene assigned.
- D-Glucose 6-phosphate [extracellular] ⇌ D-Glucose 6-phosphate [periplasm]. D-Glucose 6-phosphate diffusion extracellular to periplasm, no gene assigned.
- D-Glucose 6-phosphate [periplasm] + 2 phosphate [cytoplasm] → D-Glucose 6-phosphate [cytoplasm] + 2 phosphate [periplasm]. Glucose-6-phosphate transport via phosphate antiport, periplasmatic, no gene assigned.
- D-Galactonate [extracellular] ⇌ D-Galactonate [periplasm]. D-Galactonate diffusion extracellular to periplasm, no gene assigned.
- D-Galactonate [periplasm] + H+ [periplasm] ⇌ D-Galactonate [cytoplasm] + H+ [cytoplasm]. D-galactonate transport via proton symport, reversible, periplasmatic, no gene assigned.
- D-Galactarate [extracellular] ⇌ D-Galactarate [periplasm]. D-Galactarate diffusion extracellular to periplasm, no gene assigned.
- D-Galactarate [periplasm] + H+ [periplasm] ⇌ D-Galactarate [cytoplasm] + H+ [cytoplasm]. galactarate transport in via proton symport, periplasmatic, no gene assigned.
- galactitol [extracellular] ⇌ galactitol [periplasm]. galactitol diffusion extracellular to periplasm, no gene assigned.
- galactitol [periplasm] + Phosphoenolpyruvate [cytoplasm] → Galactitol 1-phosphate [cytoplasm] + Pyruvate [cytoplasm]. Galactitol transport via PEP:Pyr PTS, periplasmatic, no gene assigned.
- D-Galacturonate [cytoplasm] + H+ [cytoplasm] ⇌ D-Galacturonate [periplasm] + H+ [periplasm]. galacturonate transport in via proton symport, periplasmatic, no gene assigned.
- D-Galacturonate [extracellular] ⇌ D-Galacturonate [periplasm]. D-Galacturonate diffusion extracellular to periplasm, no gene assigned.
- D-Galactose [extracellular] ⇌ D-Galactose [periplasm]. D-Galactose diffusion extracellular to periplasm, no gene assigned.
- ATP [cytoplasm] + D-Galactose [periplasm] + H2O [cytoplasm] → ADP [cytoplasm] + D-Galactose [cytoplasm] + H+ [cytoplasm] + phosphate [cytoplasm]. D-galactose transport via ABC system, periplasmatic (EC 3.6.3.17), no gene assigned.
- D-Galactose [periplasm] ⇌ D-Galactose [cytoplasm]. Galactose Transport (Uniport), periplasmatic, no gene assigned.
- D-Galactose [periplasm] + 2 H+ [periplasm] → D-Galactose [cytoplasm] + 2 H+ [cytoplasm]. D-Galactose Transport via Proton Symport, periplasmatic, no gene assigned.
- D-Glucosamine [extracellular] ⇌ D-Glucosamine [periplasm]. D-Glucosamine diffusion extracellular to periplasm, no gene assigned.
- D-Glucosamine [periplasm] + Phosphoenolpyruvate [cytoplasm] → D-Glucosamine 6-phosphate [cytoplasm] + Pyruvate [cytoplasm]. D-glucosamine transport via PEP:Pyr PTS, periplasmatic, no gene assigned.
- glycocholate [extracellular] ⇌ glycocholate [periplasm]. Glycocholate diffusion extracellular to periplasm, no gene assigned.
- D-gluconate [extracellular] ⇌ D-gluconate [periplasm]. D-gluconate diffusion extracellular to periplasm, no gene assigned.
- D-gluconate [periplasm] + H+ [periplasm] ⇌ D-gluconate [cytoplasm] + H+ [cytoplasm]. D-gluconate transport via proton symport, reversible, periplasmatic, no gene assigned.
- D-glucarate(2-) [extracellular] ⇌ D-glucarate(2-) [periplasm]. D-glucarate(2-) diffusion extracellular to periplasm, no gene assigned.
- D-glucarate(2-) [periplasm] + H+ [periplasm] ⇌ D-glucarate(2-) [cytoplasm] + H+ [cytoplasm]. glucarate transport in via proton symport, periplasmatic, no gene assigned.
- D-glucuronate [extracellular] ⇌ D-glucuronate [periplasm]. D-glucuronate diffusion extracellular to periplasm, no gene assigned.
- D-glucuronate [periplasm] + H+ [periplasm] ⇌ D-glucuronate [cytoplasm] + H+ [cytoplasm]. glucuronate transport in via proton symport, periplasmatic, no gene assigned.
- D-glucose [extracellular] ⇌ D-glucose [periplasm]. D-glucose diffusion extracellular to periplasm, no gene assigned.
- ATP [cytoplasm] + D-glucose [periplasm] + H2O [cytoplasm] → ADP [cytoplasm] + D-glucose [cytoplasm] + H+ [cytoplasm] + phosphate [cytoplasm]. D-glucose transport via ABC system, periplasmatic (EC 3.6.3.17), no gene assigned.
- D-glucose [periplasm] + Phosphoenolpyruvate [cytoplasm] → D-Glucose 6-phosphate [cytoplasm] + Pyruvate [cytoplasm]. D-glucose transport via PEP:Pyr PTS, periplasmatic, no gene assigned.
- D-glucose [periplasm] + H+ [periplasm] → D-glucose [cytoplasm] + H+ [cytoplasm]. D-glucose transport in via proton symport, periplasmatic, no gene assigned.
- L-glutamine [extracellular] ⇌ L-glutamine [periplasm]. L-glutamine diffusion extracellular to periplasm, no gene assigned.
- ATP [cytoplasm] + L-glutamine [periplasm] + H2O [cytoplasm] → ADP [cytoplasm] + L-glutamine [cytoplasm] + H+ [cytoplasm] + phosphate [cytoplasm]. L-glutamine transport via ABC system, periplasmatic (EC 3.6.3.21), no gene assigned.
- L-glutamate [extracellular] ⇌ L-glutamate [periplasm]. L-glutamate diffusion extracellular to periplasm, no gene assigned.
- ATP [cytoplasm] + L-glutamate [periplasm] + H2O [cytoplasm] → ADP [cytoplasm] + L-glutamate [cytoplasm] + H+ [cytoplasm] + phosphate [cytoplasm]. L-glutamate transport via ABC system, periplasmatic (EC 3.6.3.21), no gene assigned.
- L-glutamate [periplasm] + H+ [periplasm] ⇌ L-glutamate [cytoplasm] + H+ [cytoplasm]. L-glutamate transport via proton symport, reversible, periplasmatic, no gene assigned.
- L-glutamate [periplasm] + Sodium [periplasm] → L-glutamate [cytoplasm] + Sodium [cytoplasm]. Major Facilitator (Mfs) Tcdb:2.A.18.6.3, periplasmatic, no gene assigned.
- Glycyl-L-asparagine [extracellular] ⇌ Glycyl-L-asparagine [periplasm]. Glycyl-L-asparagine diffusion extracellular to periplasm, no gene assigned.
- ATP [cytoplasm] + Glycyl-L-asparagine [periplasm] + H2O [cytoplasm] → ADP [cytoplasm] + Glycyl-L-asparagine [cytoplasm] + H+ [cytoplasm] + phosphate [cytoplasm]. Glycyl-L-asparagine transport via ABC system, periplasmatic, no gene assigned.
- Glycyl-L-aspartate [extracellular] ⇌ Glycyl-L-aspartate [periplasm]. Glycyl-L-aspartate diffusion extracellular to periplasm, no gene assigned.
- ATP [cytoplasm] + Glycyl-L-aspartate [periplasm] + H2O [cytoplasm] → ADP [cytoplasm] + Glycyl-L-aspartate [cytoplasm] + H+ [cytoplasm] + phosphate [cytoplasm]. Glycyl-L-aspartate transport via ABC system, periplasmatic, no gene assigned.
- glycine betaine [extracellular] ⇌ glycine betaine [periplasm]. glycine betaine diffusion extracellular to periplasm, no gene assigned.
- ATP [cytoplasm] + glycine betaine [periplasm] + H2O [cytoplasm] → ADP [cytoplasm] + glycine betaine [cytoplasm] + H+ [cytoplasm] + phosphate [cytoplasm]. Glycine betaine transport via ABC system, periplasmatic, no gene assigned.
- glycine betaine [periplasm] + H+ [periplasm] ⇌ glycine betaine [cytoplasm] + H+ [cytoplasm]. Glycine betaine transport via proton symport, reversible, periplasmatic, no gene assigned.
- Glycerol 3-phosphate [extracellular] ⇌ Glycerol 3-phosphate [periplasm]. Glycerol 3-phosphate diffusion extracellular to periplasm, no gene assigned.
- ATP [cytoplasm] + Glycerol 3-phosphate [periplasm] + H2O [cytoplasm] → ADP [cytoplasm] + Glycerol 3-phosphate [cytoplasm] + H+ [cytoplasm] + phosphate [cytoplasm]. sn-Glycerol 3-phosphate transport via ABC system, periplasmatic (EC 3.6.3.20), no gene assigned.
- Glycerol 3-phosphate [periplasm] + H+ [periplasm] → Glycerol 3-phosphate [cytoplasm] + H+ [cytoplasm]. glycerol-3-phosphate transport in via proton symport irreversible, periplasmatic, no gene assigned.
- Gly-Cys [extracellular] ⇌ Gly-Cys [periplasm]. Gly-Cys diffusion extracellular to periplasm, no gene assigned.
- ATP [cytoplasm] + Gly-Cys [periplasm] + H2O [cytoplasm] → ADP [cytoplasm] + Gly-Cys [cytoplasm] + H+ [cytoplasm] + phosphate [cytoplasm]. Gly-Cys ABC transporter, periplasmatic, no gene assigned.
- Glycerol [extracellular] ⇌ Glycerol [periplasm]. Glycerol diffusion extracellular to periplasm, no gene assigned.
- Glycerol [cytoplasm] ⇌ Glycerol [periplasm]. Glycerol Transport via Channel, periplasmatic, no gene assigned.
- Glycyl-L-glutamine [extracellular] ⇌ Glycyl-L-glutamine [periplasm]. Glycyl-L-glutamine diffusion extracellular to periplasm, no gene assigned.
- ATP [cytoplasm] + Glycyl-L-glutamine [periplasm] + H2O [cytoplasm] → ADP [cytoplasm] + Glycyl-L-glutamine [cytoplasm] + H+ [cytoplasm] + phosphate [cytoplasm]. Glycyl-L-glutamine transport via ABC system, periplasmatic, no gene assigned.
- Glycyl-L-glutamate [extracellular] ⇌ Glycyl-L-glutamate [periplasm]. Glycyl-L-glutamate diffusion extracellular to periplasm, no gene assigned.
- ATP [cytoplasm] + Glycyl-L-glutamate [periplasm] + H2O [cytoplasm] → ADP [cytoplasm] + Glycyl-L-glutamate [cytoplasm] + H+ [cytoplasm] + phosphate [cytoplasm]. Glycyl-L-glutamate transport via ABC system, periplasmatic, no gene assigned.
- Glycylleucine [extracellular] ⇌ Glycylleucine [periplasm]. Glycylleucine diffusion extracellular to periplasm, no gene assigned.
- Glycylleucine [periplasm] + H+ [periplasm] → Glycylleucine [cytoplasm] + H+ [cytoplasm]. Transport of Glycylleucine by the Apical Pept1 Amino Acid Transporters, periplasmatic, no gene assigned.
- Glycyl-L-methionine [extracellular] ⇌ Glycyl-L-methionine [periplasm]. Glycyl-L-methionine diffusion extracellular to periplasm, no gene assigned.
- ATP [cytoplasm] + Glycyl-L-methionine [periplasm] + H2O [cytoplasm] → ADP [cytoplasm] + Glycyl-L-methionine [cytoplasm] + H+ [cytoplasm] + phosphate [cytoplasm]. Glycyl-L-methionine transport via ABC system, periplasmatic, no gene assigned.
- Glycylphenylalanine [extracellular] ⇌ Glycylphenylalanine [periplasm]. Glycylphenylalanine diffusion extracellular to periplasm, no gene assigned.
- ATP [cytoplasm] + Glycylphenylalanine [periplasm] + H2O [cytoplasm] → ADP [cytoplasm] + Glycylphenylalanine [cytoplasm] + H+ [cytoplasm] + phosphate [cytoplasm]. Glycyl-L-phenylalanine transport via ABC system, periplasmatic, no gene assigned.
- Glycylproline [extracellular] ⇌ Glycylproline [periplasm]. Glycylproline diffusion extracellular to periplasm, no gene assigned.
- ATP [cytoplasm] + Glycylproline [periplasm] + H2O [cytoplasm] → ADP [cytoplasm] + Glycylproline [cytoplasm] + H+ [cytoplasm] + phosphate [cytoplasm]. Glycyl-L-proline transport via ABC system, periplasmatic, no gene assigned.
- Glycyl-L-tyrosine [extracellular] ⇌ Glycyl-L-tyrosine [periplasm]. Glycyl-L-tyrosine diffusion extracellular to periplasm, no gene assigned.
- ATP [cytoplasm] + Glycyl-L-tyrosine [periplasm] + H2O [cytoplasm] → ADP [cytoplasm] + Glycyl-L-tyrosine [cytoplasm] + H+ [cytoplasm] + phosphate [cytoplasm]. Glycyl-L-tyrosine transport via ABC system, periplasmatic, no gene assigned.
- Glycine [extracellular] ⇌ Glycine [periplasm]. Glycine diffusion extracellular to periplasm, no gene assigned.
- Glycine [periplasm] + H+ [periplasm] ⇌ Glycine [cytoplasm] + H+ [cytoplasm]. Glycine Reversible Transport via Proton Symport, periplasmatic, no gene assigned.
- Guanosine [extracellular] ⇌ Guanosine [periplasm]. Guanosine diffusion extracellular to periplasm, no gene assigned.
- Guanosine [periplasm] + H+ [periplasm] ⇌ Guanosine [cytoplasm] + H+ [cytoplasm]. Guanosine Transport in via Proton Symport Reversible, periplasmatic, no gene assigned.
- H2O [extracellular] ⇌ H2O [periplasm]. Water diffusion extracellular to periplasm, no gene assigned.
- H2O [periplasm] ⇌ H2O [cytoplasm]. H2O Transport via Diffusion, periplasmatic, no gene assigned.
- Hydrogen [cytoplasm] ⇌ Hydrogen [periplasm]. hydrogen transport, periplasmatic, no gene assigned.
- Hydrogen [extracellular] ⇌ Hydrogen [periplasm]. Hydrogen diffusion extracellular to periplasm, no gene assigned.
- Hexadecanoate (n-C16:0) [extracellular] ⇌ Hexadecanoate (n-C16:0) [periplasm]. Hexadecanoate (n-C16:0) diffusion extracellular to periplasm, no gene assigned.
- H+ [periplasm] + Hexadecanoate (n-C16:0) [periplasm] → H+ [cytoplasm] + Hexadecanoate (n-C16:0) [cytoplasm]. Hexadecanoate transport via proton symport, periplasmatic, no gene assigned.
- hexanesulfonate [extracellular] ⇌ hexanesulfonate [periplasm]. hexanesulfonate diffusion extracellular to periplasm, no gene assigned.
- ATP [cytoplasm] + H2O [cytoplasm] + hexanesulfonate [periplasm] → ADP [cytoplasm] + H+ [cytoplasm] + hexanesulfonate [cytoplasm] + phosphate [cytoplasm]. hexanesulfonate transport via ABC system, periplasmatic, no gene assigned.
- ATP [cytoplasm] + H2O [cytoplasm] + Hg2+ [cytoplasm] → ADP [cytoplasm] + H+ [cytoplasm] + Hg2+ [periplasm] + phosphate [cytoplasm]. Mercury (Hg+2) ABC transporter, periplasmatic, no gene assigned.
- Hg2+ [extracellular] ⇌ Hg2+ [periplasm]. Hg2+ diffusion extracellular to periplasm, no gene assigned.
- L-histidine [extracellular] ⇌ L-histidine [periplasm]. L-histidine diffusion extracellular to periplasm, no gene assigned.
- L-histidine [cytoplasm] ⇌ L-histidine [periplasm]. Transport of L-Histidine by Y+ Transporter, periplasmatic, no gene assigned.
- ATP [cytoplasm] + H2O [cytoplasm] + L-histidine [periplasm] → ADP [cytoplasm] + H+ [cytoplasm] + L-histidine [cytoplasm] + phosphate [cytoplasm]. L-histidine transport via ABC system, periplasmatic (EC 3.6.3.21), no gene assigned.
- H+ [periplasm] + L-histidine [periplasm] → H+ [cytoplasm] + L-histidine [cytoplasm]. L histidine transport in via proton symport, periplasmatic, no gene assigned.
- Hypoxanthine [extracellular] ⇌ Hypoxanthine [periplasm]. Hypoxanthine diffusion extracellular to periplasm, no gene assigned.
- Hypoxanthine [periplasm] → Hypoxanthine [cytoplasm]. Hypoxanthine transport irreversible, periplasmatic, no gene assigned.
- H+ [extracellular] ⇌ H+ [periplasm]. proton diffusion extracellular to periplasm, no gene assigned.
- L-isoleucine [extracellular] ⇌ L-isoleucine [periplasm]. L-isoleucine diffusion extracellular to periplasm, no gene assigned.
- ATP [cytoplasm] + H2O [cytoplasm] + L-isoleucine [periplasm] → ADP [cytoplasm] + H+ [cytoplasm] + L-isoleucine [cytoplasm] + phosphate [cytoplasm]. L-isoleucine transport via ABC system, periplasmatic, no gene assigned.
- H+ [periplasm] + L-isoleucine [periplasm] ⇌ H+ [cytoplasm] + L-isoleucine [cytoplasm]. L-isoleucine reversible transport via proton symport, periplasmatic, no gene assigned.
- L-isoleucine [periplasm] + Sodium [periplasm] → L-isoleucine [cytoplasm] + Sodium [cytoplasm]. Transport of L-Isoleucine  via Sodium Symport, periplasmatic, no gene assigned.
- myo-inositol [extracellular] ⇌ myo-inositol [periplasm]. myo-inositol diffusion extracellular to periplasm, no gene assigned.
- H+ [periplasm] + myo-inositol [periplasm] ⇌ H+ [cytoplasm] + myo-inositol [cytoplasm]. Transport of Inositol via Proton Symport, periplasmatic, no gene assigned.
- Inosine [extracellular] ⇌ Inosine [periplasm]. Inosine diffusion extracellular to periplasm, no gene assigned.
- H+ [periplasm] + Inosine [periplasm] ⇌ H+ [cytoplasm] + Inosine [cytoplasm]. Inosine Transport in via Proton Symport, Reversible, periplasmatic, no gene assigned.
- Isethionic acid [extracellular] ⇌ Isethionic acid [periplasm]. Isethionic acid diffusion extracellular to periplasm, no gene assigned.
- ATP [cytoplasm] + H2O [cytoplasm] + Isethionic acid [periplasm] → ADP [cytoplasm] + H+ [cytoplasm] + Isethionic acid [cytoplasm] + phosphate [cytoplasm]. isethionate transport via ABC system, periplasmatic, no gene assigned.
- Isoniazid [extracellular] ⇌ Isoniazid [periplasm]. Isoniazid diffusion extracellular to periplasm, no gene assigned.
- Isoniazid [periplasm] ⇌ Isoniazid [cytoplasm]. Isoniazid permease, periplasmatic, no gene assigned.
- Kestopentaose (4 fru, 1 glc inulin-type fructo-oligosaccharide) [extracellular] ⇌ Kestopentaose (4 fru, 1 glc inulin-type fructo-oligosaccharide) [periplasm]. Kestopentaose (4 fru, 1 glc inulin-type fructo-oligosaccharide) diffusion extracellular to periplasm, no gene assigned.
- Kestotetraose (3 fru, 1 glc inulin-type fructo-oligosaccharide) [extracellular] ⇌ Kestotetraose (3 fru, 1 glc inulin-type fructo-oligosaccharide) [periplasm]. Kestotetraose (3 fru, 1 glc inulin-type fructo-oligosaccharide) diffusion extracellular to periplasm, no gene assigned.
- Kestose (2 fru, 1 glc inulin-type fructo-oligosaccharide) [extracellular] ⇌ Kestose (2 fru, 1 glc inulin-type fructo-oligosaccharide) [periplasm]. Kestose (2 fru, 1 glc inulin-type fructo-oligosaccharide) diffusion extracellular to periplasm, no gene assigned.
- potassium [extracellular] ⇌ potassium [periplasm]. potassium diffusion extracellular to periplasm, no gene assigned.
- potassium [periplasm] ⇌ potassium [cytoplasm]. potassium transport via uniport reversible (facilitated diffusion), periplasmatic, no gene assigned.
- H+ [periplasm] + potassium [cytoplasm] → H+ [cytoplasm] + potassium [periplasm]. potassium proton antiporter irreversible, periplasmatic, no gene assigned.
- Lactulose [extracellular] ⇌ Lactulose [periplasm]. Lactulose diffusion extracellular to periplasm, no gene assigned.
- H+ [periplasm] + Lactulose [periplasm] ⇌ H+ [cytoplasm] + Lactulose [cytoplasm]. Lactulose transport via proton symport, periplasmatic, no gene assigned.
- D-lactate [extracellular] ⇌ D-lactate [periplasm]. D-lactate diffusion extracellular to periplasm, no gene assigned.
- H+ [periplasm] + D-lactate [periplasm] ⇌ H+ [cytoplasm] + D-lactate [cytoplasm]. D-Lactate Transport via Proton Symport, periplasmatic, no gene assigned.
- L-lactate [extracellular] ⇌ L-lactate [periplasm]. L-lactate diffusion extracellular to periplasm, no gene assigned.
- H+ [periplasm] + L-lactate [periplasm] ⇌ H+ [cytoplasm] + L-lactate [cytoplasm]. L-Lactate Reversible Transport via Proton Symport, periplasmatic, no gene assigned.
- Lactose [extracellular] ⇌ Lactose [periplasm]. Lactose diffusion extracellular to periplasm, no gene assigned.
- ATP [cytoplasm] + H2O [cytoplasm] + Lactose [periplasm] → ADP [cytoplasm] + H+ [cytoplasm] + Lactose [cytoplasm] + phosphate [cytoplasm]. lactose transport via ABC system (import), periplasmatic, no gene assigned.
- H+ [periplasm] + Lactose [periplasm] ⇌ H+ [cytoplasm] + Lactose [cytoplasm]. Lactose transport via proton symport, periplasmatic, no gene assigned.
- L-cysteate(1-) [extracellular] ⇌ L-cysteate(1-) [periplasm]. L-cysteate(1-) diffusion extracellular to periplasm, no gene assigned.
- L-cysteate(1-) [periplasm] + ATP [cytoplasm] + H2O [cytoplasm] → L-cysteate(1-) [cytoplasm] + ADP [cytoplasm] + H+ [cytoplasm] + phosphate [cytoplasm]. L-cysteate transport via ABC system, periplasmatic, no gene assigned.
- L-leucine [extracellular] ⇌ L-leucine [periplasm]. L-leucine diffusion extracellular to periplasm, no gene assigned.
- ATP [cytoplasm] + H2O [cytoplasm] + L-leucine [periplasm] → ADP [cytoplasm] + H+ [cytoplasm] + L-leucine [cytoplasm] + phosphate [cytoplasm]. L-leucine transport via ABC system, periplasmatic, no gene assigned.
- H+ [periplasm] + L-leucine [periplasm] ⇌ H+ [cytoplasm] + L-leucine [cytoplasm]. L-leucine reversible transport via proton symport, periplasmatic, no gene assigned.
- L-leucine [periplasm] + Sodium [periplasm] → L-leucine [cytoplasm] + Sodium [cytoplasm]. Transport of L-Leucine via Sodium Symport, periplasmatic, no gene assigned.
- Glycodeoxycholic Acid [extracellular] ⇌ Glycodeoxycholic Acid [periplasm]. Glycodeoxycholic Acid diffusion extracellular to periplasm, no gene assigned.
- Maltohexaose [extracellular] ⇌ Maltohexaose [periplasm]. Maltohexaose diffusion extracellular to periplasm, no gene assigned.
- ATP [cytoplasm] + H2O [cytoplasm] + Maltohexaose [periplasm] → ADP [cytoplasm] + H+ [cytoplasm] + Maltohexaose [cytoplasm] + phosphate [cytoplasm]. maltohexaose transport via ABC system, periplasmatic, no gene assigned.
- maltotriose [extracellular] ⇌ maltotriose [periplasm]. maltotriose diffusion extracellular to periplasm, no gene assigned.
- ATP [cytoplasm] + H2O [cytoplasm] + maltotriose [periplasm] → ADP [cytoplasm] + H+ [cytoplasm] + maltotriose [cytoplasm] + phosphate [cytoplasm]. Maltotriose transport via ABC system, periplasmatic (EC 3.6.3), no gene assigned.
- Maltose [extracellular] ⇌ Maltose [periplasm]. Maltose diffusion extracellular to periplasm, no gene assigned.
- ATP [cytoplasm] + H2O [cytoplasm] + Maltose [periplasm] → ADP [cytoplasm] + H+ [cytoplasm] + Maltose [cytoplasm] + phosphate [cytoplasm]. maltose transport via ABC system, periplasmatic (EC 3.6.3.19), no gene assigned.
- Maltose [periplasm] + Phosphoenolpyruvate [cytoplasm] → Maltose 6-phosphate [cytoplasm] + Pyruvate [cytoplasm]. maltose transport via PEP:Pyr PTS, periplasmatic, no gene assigned.
- L-malate [extracellular] ⇌ L-malate [periplasm]. (S)-malate(2-) diffusion extracellular to periplasm, no gene assigned.
- L-malate [periplasm] + Sodium [periplasm] ⇌ L-malate [cytoplasm] + Sodium [cytoplasm]. na1[c]/malate symporter, periplasmatic, no gene assigned.
- H+ [periplasm] + L-malate [periplasm] ⇌ H+ [cytoplasm] + L-malate [cytoplasm]. L-malate reversible transport via proton symport, periplasmatic, no gene assigned.
- 2 H+ [periplasm] + L-malate [periplasm] → 2 H+ [cytoplasm] + L-malate [cytoplasm]. Malate transport via proton symport (2 H), periplasmatic, no gene assigned.
- D-Mannose 6-phosphate [extracellular] ⇌ D-Mannose 6-phosphate [periplasm]. D-Mannose 6-phosphate diffusion extracellular to periplasm, no gene assigned.
- D-Mannose 6-phosphate [periplasm] + 2 phosphate [cytoplasm] → D-Mannose 6-phosphate [cytoplasm] + 2 phosphate [periplasm]. Mannose-6-phosphate transport via phosphate antiport, periplasmatic, no gene assigned.
- mannotriose (beta-1,4) [extracellular] ⇌ mannotriose (beta-1,4) [periplasm]. mannotriose (beta-1,4) diffusion extracellular to periplasm, no gene assigned.
- ATP [cytoplasm] + H2O [cytoplasm] + mannotriose (beta-1,4) [periplasm] → ADP [cytoplasm] + H+ [cytoplasm] + mannotriose (beta-1,4) [cytoplasm] + phosphate [cytoplasm]. mannotriose transport via ABC transporter, periplasmatic, no gene assigned.
- D-Mannose [extracellular] ⇌ D-Mannose [periplasm]. D-Mannose diffusion extracellular to periplasm, no gene assigned.
- ATP [cytoplasm] + H2O [cytoplasm] + D-Mannose [periplasm] → ADP [cytoplasm] + H+ [cytoplasm] + D-Mannose [cytoplasm] + phosphate [cytoplasm]. mannose transport via ABC transporter, periplasmatic, no gene assigned.
- D-Mannose [periplasm] + Phosphoenolpyruvate [cytoplasm] → D-Mannose 6-phosphate [cytoplasm] + Pyruvate [cytoplasm]. D-mannose transport via PEP:Pyr PTS, periplasmatic, no gene assigned.
- Melibiose [extracellular] ⇌ Melibiose [periplasm]. Melibiose diffusion extracellular to periplasm, no gene assigned.
- ATP [cytoplasm] + H2O [cytoplasm] + Melibiose [periplasm] → ADP [cytoplasm] + H+ [cytoplasm] + Melibiose [cytoplasm] + phosphate [cytoplasm]. melibiose transport via ABC system (import), periplasmatic, no gene assigned.
- H+ [periplasm] + Melibiose [periplasm] ⇌ H+ [cytoplasm] + Melibiose [cytoplasm]. Melibiose transport in via symport, reversible, periplasmatic, no gene assigned.